Purine catabolism in Staphylococcus aureus M0213
Subsystem of AGORA2 Staphylococcus aureus M0213, a genome-scale metabolic model of Staphylococcus aureus M0213, version 2.01. It holds 10 reactions and 9 genes.

- 5-amino-1-(5-phospho-D-ribosyl)imidazole-4-carboxylate + H+ -> 5-amino-1-(5-phospho-D-ribosyl)imidazole + CO2 in the cytosol. 5aizc decarboxylase (EC 4.1.1.21), encoded by (B955_RS13175 and B955_RS13180) or B955_RS13180 or B955_RS13175. MetaNetX MNXR81638.
- Adenosine + H2O -> Adenine + D-ribose in the cytosol. adenosine hydrolase (EC 3.2.2.8), encoded by B955_RS09340. MetaNetX MNXR68287.
- 2-deoxyadenosine + phosphate <-> 2-Deoxy-D-ribose 1-phosphate + Adenine in the cytosol. Purine-Nucleoside Phosphorylase (Deoxyadenosine) (EC 2.4.2.1), encoded by B955_RS05380 or B955_RS08815. Rhea 27745; KEGG R02557; MetaNetX MNXR103344.
- Deoxyguanosine + phosphate <-> 2-Deoxy-D-ribose 1-phosphate + Guanine in the cytosol. Purine-Nucleoside Phosphorylase (Deoxyguanosine) (EC 2.4.2.1, 2.4.2.4), encoded by B955_RS08815 or B955_RS05380. Rhea 27741; KEGG R01969; MetaNetX MNXR103346.
- Deoxyinosine + phosphate <-> 2-Deoxy-D-ribose 1-phosphate + Hypoxanthine in the cytosol. Purine-Nucleoside Phosphorylase (Deoxyinosine) (EC 2.4.2.1, 2.4.2.4), encoded by B955_RS08815 or B955_RS05380. Rhea 27753; KEGG R02748; MetaNetX MNXR103348.
- Inosine + phosphate <-> Hypoxanthine + alpha-D-Ribose 1-phosphate in the cytosol. Purine-Nucleoside Phosphorylase (Inosine) (EC 2.4.2.1, 2.4.2.15), encoded by B955_RS08815 or B955_RS05380. Rhea 27649; KEGG R01863; MetaNetX MNXR103347.
- Guanosine + phosphate <-> Guanine + alpha-D-Ribose 1-phosphate in the cytosol. Purine-Nucleoside Phosphorylase (Guanosine) (EC 2.4.2.1, 2.4.2.15), encoded by B955_RS08815 or B955_RS05380. Rhea 13236; KEGG R02147; MetaNetX MNXR103345.
- H2O + IMP -> Inosine + phosphate in the cytosol. 5-Nucleotidase (IMP) (EC 3.1.3.5, 3.1.3.99), encoded by B955_RS08320. Rhea 27721; KEGG R01126; MetaNetX MNXR102030.
- 5-Phospho-alpha-D-ribose 1-diphosphate + Xanthine -> Diphosphate + Xanthosine 5-phosphate in the cytosol. xanthine phosphoribosyltransferase (EC 2.4.2.22, 2.4.2.8), encoded by 1224922.3.1220.peg. KEGG R02142; MetaNetX MNXR105243.
- Diphosphate + Xanthosine 5-phosphate <-> 5-Phospho-alpha-D-ribose 1-diphosphate + Xanthine in the cytosol. Xanthine phosphoribosyltransferase, reversible (EC 2.4.2.22, 2.4.2.8), encoded by B955_RS10505 or B955_RS10025. MetaNetX MNXR70076.

Genes: B955_RS13175, B955_RS13180, B955_RS09340, B955_RS08320, B955_RS05380, B955_RS08815, 1224922.3.1220.peg, B955_RS10505, B955_RS10025